One subsystem of AGORA 1.03 Staphylococcus arlettae CVD059, a genome-scale metabolic model of Staphylococcus arlettae CVD059: 7 reactions and 5 genes.

1. Dehydrosqualene desaturase (EC 1.14.99.-)
   Dehydrosqualene + 3 FAD => 4,4-Diaponeurosporene + 3 FADH2  (cytosol)
   Genes: g.25560.CDS.1449

2. geranylgeranyltranstransferase, EC 2.5.1.81
   2-trans,6-trans,10-trans-geranylgeranyl diphosphate(3-) + Isopentenyl diphosphate => all-trans-Pentaprenyl diphosphate + Diphosphate  (cytosol)
   Genes: g.25560.CDS.2249 or g.25560.CDS.2366

3. trans-pentaprenyltranstransferase, EC 2.5.1.-
   Isopentenyl diphosphate + all-trans-Pentaprenyl diphosphate => all-trans-Hexaprenyl diphosphate + Diphosphate  (cytosol)
   Genes: g.25560.CDS.2249 or g.25560.CDS.2366

4. trans-hexaprenyltranstransferase, EC 2.5.1.-
   all-trans-Hexaprenyl diphosphate + Isopentenyl diphosphate => all-trans-Heptaprenyl diphosphate + Diphosphate  (cytosol)
   Genes: g.25560.CDS.2366 and g.25560.CDS.2249

5. all-trans-Heptaprenyltransferase
   all-trans-Heptaprenyl diphosphate + Isopentenyl diphosphate => all-trans-Octaprenyl diphosphate + Diphosphate  (cytosol)
   Genes: unknown gene

6. 2-C-methyl-D-erythritol 4-phosphate cytidylyltransferase, EC 2.7.7.60
   2-C-methyl-D-erythritol 4-phosphate + CTP + H+ => 4-(cytidine 5-diphospho)-2-C-methyl-D-erythritol + Diphosphate  (cytosol)
   Genes: g.25560.CDS.141

7. 4-(cytidine 5-diphospho)-2-C-methyl-D-erythritol kinase, EC 2.7.1.148
   4-(cytidine 5-diphospho)-2-C-methyl-D-erythritol + ATP => 2-phospho-4-(cytidine 5-diphospho)-2-C-methyl-D-erythritol + ADP + H+  (cytosol)
   Genes: g.25560.CDS.1153

Subsystem: Terpenoid backbone biosynthesis